Pathway: Dioxin degradation - Pseudomonas putida BIRD-1
KEGG pathway ppb00621
Organism: Pseudomonas putida BIRD-1 (Prokaryotes > Bacteria > other Gammaproteobacteria > Pseudomonas)
Derived from the reference map by orthology, which does not show that the pathway is active here.
Class: Metabolism > Xenobiotics biodegradation and metabolism

## Reactions
- 2-Hydroxy-2,4-pentadienoate => 4-Hydroxy-2-oxopentanoate. 2-Hydroxy-2,4-pentadienoate + H2O <=> 4-Hydroxy-2-oxopentanoate (R02601, EC 4.2.1.80). Catalysed by 2-keto-4-pentenoate hydratase: PPUBIRD1_3025.
- 2-Hydroxymuconate <=> gamma-Oxalocrotonate (R03966, EC 5.3.2.6). Catalysed by 4-oxalocrotonate tautomerase: dmpI (PPUBIRD1_3180).
